# Metabolic pathways - Yokenella regensburgei (part 6 of 10)
KEGG pathway yre01100
Organism: Yokenella regensburgei (Prokaryotes > Bacteria > Enterobacteria > Yokenella)
The steps and any description are KEGG's general ones. This genome's genes are matched to them by orthology.

[Reductive citrate cycle (Arnon-Buchanan cycle) (module M00173, partly present)]
4. Oxaloacetate <=> (S)-Malate. Reaction R00342 (mdh), as in step 10 of module M00009.
5. (S)-Malate <=> Fumarate. Reaction R01082 (fumD, HEC60_00060, HEC60_06350, HEC60_20920, fumC), as in step 9 of module M00009.
6. Fumarate <=> Succinate. Reaction R02164 (sdhA, sdhB, sdhC, sdhD, frdA, HEC60_19765, frdC, frdD), as in step 8 of module M00009.
7. Succinate <=> Succinyl-CoA. Reaction R00405 (sucD, sucC), as in step 7 of module M00009.
8. Succinyl-CoA <=> 2-Oxoglutarate. Reaction R01197. No gene is listed for this step.
9. 2-Oxoglutarate <=> Isocitrate. Reaction R00267 (icd), as in step 3 of module M00009.
10. Isocitrate <=> cis-Aconitate. Reaction R01900 (acnB, acnA), as in step 2 of module M00009.
11. cis-Aconitate <=> Citrate. Reaction R01325 (acnB, acnA), as in step 2 of module M00009.
12. Citrate <=> (3S)-Citryl-CoA. Reaction R01322. No gene is listed for this step.
13. (3S)-Citryl-CoA <=> Oxaloacetate + Acetyl-CoA. Reaction R00354. No gene is listed for this step.

[Methylaspartate cycle (module M00740, partly present)]
1. Oxaloacetate + Acetyl-CoA <=> Citrate. Reaction R00351 (HEC60_00725), as in step 1 of module M00009.
2. Citrate <=> cis-Aconitate. Reaction R01325 (acnB, acnA), as in step 2 of module M00009.
3. cis-Aconitate <=> Isocitrate. Reaction R01900 (acnB, acnA), as in step 2 of module M00009.
4. Isocitrate <=> Oxalosuccinate. Reaction R01899 (icd), as in step 3 of module M00009.
5. Oxalosuccinate <=> 2-Oxoglutarate. Reaction R00268 (icd), as in step 3 of module M00009.
6. 2-Oxoglutarate <=> L-Glutamate. L-Glutamate + NADP+ + H2O <=> 2-Oxoglutarate + Ammonia + NADPH + H+ (R00248, EC 1.4.1.13, 1.4.1.4). Catalysed by glutamate dehydrogenase (NADP+): gdhA (HEC60_04110); glutamate synthase (NADPH) large chain: gltB (HEC60_15530); glutamate synthase (NADPH) small chain: HEC60_15535.
7. L-Glutamate <=> L-threo-3-Methylaspartate. L-threo-3-Methylaspartate <=> L-Glutamate (R00262, EC 5.4.99.1). Catalysed by methylaspartate mutase sigma subunit: HEC60_20880; methylaspartate mutase epsilon subunit: HEC60_20890.
8. L-threo-3-Methylaspartate <=> Mesaconate. L-threo-3-Methylaspartate <=> Mesaconate + Ammonia (R03696, EC 4.3.1.2). Catalysed by methylaspartate ammonia-lyase: HEC60_20895.
9. Mesaconate <=> 2-Methylfumaryl-CoA. Reaction R10904. No gene is listed for this step.
10. 2-Methylfumaryl-CoA <=> L-erythro-3-Methylmalyl-CoA. Reaction R05076. No gene is listed for this step.
11. L-erythro-3-Methylmalyl-CoA <=> Glyoxylate. Reaction R00934. No gene is listed for this step.
12. Glyoxylate + Acetyl-CoA <=> L-Malyl-CoA. Reaction R00473. No gene is listed for this step.
13. L-Malyl-CoA <=> (S)-Malate. Reaction R10612. No gene is listed for this step.
14. (S)-Malate <=> Oxaloacetate. Reaction R00342 (mdh), as in step 10 of module M00009.

[C5 isoprenoid biosynthesis, non-mevalonate pathway (module M00096, partly present)]
1. D-Glyceraldehyde 3-phosphate + Pyruvate <=> 1-Deoxy-D-xylulose 5-phosphate. Pyruvate + D-Glyceraldehyde 3-phosphate <=> 1-Deoxy-D-xylulose 5-phosphate + CO2 (R05636, EC 2.2.1.7). Catalysed by 1-deoxy-D-xylulose-5-phosphate synthase: dxs (HEC60_22935).
2. 1-Deoxy-D-xylulose 5-phosphate <=> 2-C-Methyl-D-erythritol 4-phosphate. 2-C-Methyl-D-erythritol 4-phosphate + NADP+ <=> 1-Deoxy-D-xylulose 5-phosphate + NADPH + H+ (R05688, EC 1.1.1.267). Catalysed by 1-deoxy-D-xylulose-5-phosphate reductoisomerase: ispC (HEC60_22005).
3. 2-C-Methyl-D-erythritol 4-phosphate <=> 4-(Cytidine 5'-diphospho)-2-C-methyl-D-erythritol. 2-C-Methyl-D-erythritol 4-phosphate + CTP <=> 4-(Cytidine 5'-diphospho)-2-C-methyl-D-erythritol + Diphosphate (R05633, EC 2.7.7.60). Catalysed by 2-C-methyl-D-erythritol 4-phosphate cytidylyltransferase: ispD (HEC60_13425).
4. 4-(Cytidine 5'-diphospho)-2-C-methyl-D-erythritol <=> 2-Phospho-4-(cytidine 5'-diphospho)-2-C-methyl-D-erythritol. 4-(Cytidine 5'-diphospho)-2-C-methyl-D-erythritol + ATP <=> 2-Phospho-4-(cytidine 5'-diphospho)-2-C-methyl-D-erythritol + ADP (R05634, EC 2.7.1.148). Catalysed by 4-diphosphocytidyl-2-C-methyl-D-erythritol kinase: ispE (HEC60_07210).
5. 2-Phospho-4-(cytidine 5'-diphospho)-2-C-methyl-D-erythritol <=> 2-C-Methyl-D-erythritol 2,4-cyclodiphosphate. 2-Phospho-4-(cytidine 5'-diphospho)-2-C-methyl-D-erythritol <=> 2-C-Methyl-D-erythritol 2,4-cyclodiphosphate + CMP (R05637, EC 4.6.1.12). Catalysed by 2-C-methyl-D-erythritol 2,4-cyclodiphosphate synthase: ispF (HEC60_13420).
6. 2-C-Methyl-D-erythritol 2,4-cyclodiphosphate <=> 1-Hydroxy-2-methyl-2-butenyl 4-diphosphate. 2-C-Methyl-D-erythritol 2,4-cyclodiphosphate + 2 Reduced ferredoxin <=> 1-Hydroxy-2-methyl-2-butenyl 4-diphosphate + H2O + 2 Oxidized ferredoxin (R08689, EC 1.17.7.1). Catalysed by (E)-4-hydroxy-3-methylbut-2-enyl-diphosphate synthase: ispG (HEC60_11890). Alternatively: 1-Hydroxy-2-methyl-2-butenyl 4-diphosphate + H2O + Oxidized flavodoxin <=> 2-C-Methyl-D-erythritol 2,4-cyclodiphosphate + Reduced flavodoxin (R10859, EC 1.17.7.3). Catalysed by (E)-4-hydroxy-3-methylbut-2-enyl-diphosphate synthase: ispG.
7. 1-Hydroxy-2-methyl-2-butenyl 4-diphosphate <=> Isopentenyl diphosphate. 1-Hydroxy-2-methyl-2-butenyl 4-diphosphate + 2 Reduced ferredoxin + 2 H+ <=> Isopentenyl diphosphate + 2 Oxidized ferredoxin + H2O (R05884, EC 1.17.7.4). Catalysed by 4-hydroxy-3-methylbut-2-en-1-yl diphosphate reductase: ispH (HEC60_21355).
8. Isopentenyl diphosphate <=> Dimethylallyl diphosphate. Reaction R01123. No gene is listed for this step.

[Cobalamin biosynthesis, aerobic, uroporphyrinogen III => precorrin 2 => cobyrinate a,c-diamide (module M00925, partly present)]
1. Uroporphyrinogen III <=> Precorrin 2. Reaction R03194 (cobA, hemX), as in step 6 of module M00846.
2. Precorrin 2 <=> Precorrin 3A. S-Adenosyl-L-methionine + Precorrin 2 <=> S-Adenosyl-L-homocysteine + Precorrin 3A + H+ (R03948, EC 2.1.1.130). Catalysed by precorrin-2/cobalt-factor-2 C20-methyltransferase: HEC60_23210.
3. Precorrin 3A <=> Precorrin 3B. Reaction R05217. No gene is listed for this step.
4. Precorrin 3B <=> Precorrin 4. S-Adenosyl-L-methionine + Precorrin 3B <=> S-Adenosyl-L-homocysteine + Precorrin 4 (R05180, EC 2.1.1.131). Catalysed by precorrin-3B C17-methyltransferase / cobalt-factor III methyltransferase: HEC60_23195.
5. Precorrin 4 <=> Precorrin 5. S-Adenosyl-L-methionine + Precorrin 4 <=> S-Adenosyl-L-homocysteine + Precorrin 5 (R05181, EC 2.1.1.133). Catalysed by precorrin-4/cobalt-precorrin-4 C11-methyltransferase: HEC60_23185.
6. Precorrin 5 <=> Precorrin 6X. Reaction R05219. No gene is listed for this step.
7. Precorrin 6X <=> Precorrin 6Y. Precorrin 6Y + NADP+ <=> Precorrin 6X + NADPH + H+ (R05150, EC 1.3.1.54). Catalysed by precorrin-6A/cobalt-precorrin-6A reductase: HEC60_23200.
8. Precorrin 6Y <=> Precorrin 8X. Reaction R05149. No gene is listed for this step.
9. Precorrin 8X <=> Hydrogenobyrinate (R05177, EC 5.4.99.61). Catalysed by precorrin-8X/cobalt-precorrin-8 methylmutase: HEC60_23165.
10. Hydrogenobyrinate <=> Hydrogenobyrinate a,c diamide. Hydrogenobyrinate + 2 L-Glutamine + 2 ATP + 2 H2O <=> Hydrogenobyrinate a,c diamide + 2 Orthophosphate + 2 L-Glutamate + 2 ADP (R05224, EC 6.3.5.9). Catalysed by cobyrinic acid a,c-diamide synthase: HEC60_23155.
11. Hydrogenobyrinate a,c diamide <=> Cob(II)yrinate a,c diamide. Reaction R05227. No gene is listed for this step.

[Lysine degradation, bacteria, L-lysine => succinate (module M00956, partly present)]
1. L-Lysine <=> Cadaverine. L-Lysine <=> Cadaverine + CO2 (R00462, EC 4.1.1.18). Catalysed by lysine decarboxylase: cadA (HEC60_13890), HEC60_22070.
2. Cadaverine <=> 5-Aminopentanal. Cadaverine + 2-Oxoglutarate <=> 5-Aminopentanal + L-Glutamate (R12214, EC 2.6.1.82). Catalysed by putrescine aminotransferase: ygjG (HEC60_14885).
3. 5-Aminopentanal <=> 5-Aminopentanoate. 5-Aminopentanal + NAD+ + H2O <=> 5-Aminopentanoate + NADH + H+ (R12215, EC 1.2.1.19). Catalysed by aminobutyraldehyde dehydrogenase: patD (HEC60_05445).
4. 5-Aminopentanoate <=> 5-Oxopentanoate. Reaction R02274. No gene is listed for this step.
5. 5-Oxopentanoate <=> Glutarate. 5-Oxopentanoate + NAD+ + H2O <=> Glutarate + NADH + H+ (R02401, EC 1.2.1.20). Catalysed by succinate-semialdehyde dehydrogenase / glutarate-semialdehyde dehydrogenase: gabD (HEC60_00025), HEC60_15645.
6. Glutarate + 2-Oxoglutarate <=> (S)-2-Hydroxyglutarate + Succinate. Glutarate + 2-Oxoglutarate + Oxygen <=> (S)-2-Hydroxyglutarate + Succinate + CO2 (R12216, EC 1.14.11.64). Catalysed by glutarate dioxygenase: csiD (HEC60_00015).
7. (S)-2-Hydroxyglutarate <=> 2-Oxoglutarate. (S)-2-Hydroxyglutarate + Quinone <=> 2-Oxoglutarate + Hydroquinone (R12217, EC 1.1.5.13). Catalysed by (S)-2-hydroxyglutarate dehydrogenase: lhgO (HEC60_00020).

[Methylcitrate cycle (module M00982, partly present)]
1. Oxaloacetate + Propanoyl-CoA <=> 2-Methylcitrate. Reaction R00931. No gene is listed for this step.
2. 2-Methylcitrate <=> 2-Methyl-trans-aconitate. Reaction R11263. No gene is listed for this step.
3. 2-Methyl-trans-aconitate <=> (Z)-But-2-ene-1,2,3-tricarboxylate. Reaction R11264. No gene is listed for this step.
4. (Z)-But-2-ene-1,2,3-tricarboxylate <=> (2S,3R)-3-Hydroxybutane-1,2,3-tricarboxylate. (2S,3R)-3-Hydroxybutane-1,2,3-tricarboxylate <=> (Z)-But-2-ene-1,2,3-tricarboxylate + H2O (R04425, EC 4.2.1.99). Catalysed by aconitate hydratase 2 / 2-methylisocitrate dehydratase: acnB; aconitate hydratase A / 2-methylisocitrate dehydratase: acnA.
5. (2S,3R)-3-Hydroxybutane-1,2,3-tricarboxylate <=> Succinate. (2S,3R)-3-Hydroxybutane-1,2,3-tricarboxylate <=> Pyruvate + Succinate (R00409, EC 4.1.3.30). Catalysed by isocitrate/methylisocitrate lyase: aceA.
6. Succinate <=> Fumarate. Reaction R02164 (sdhA, sdhB, sdhC, sdhD, frdA, HEC60_19765, frdC, frdD), as in step 8 of module M00009.
7. Fumarate <=> (S)-Malate. Reaction R01082 (fumD, HEC60_00060, HEC60_06350, HEC60_20920, fumC), as in step 9 of module M00009.
8. (S)-Malate <=> Oxaloacetate. Reaction R00342 (mdh), as in step 10 of module M00009. Alternatively: Reaction R00361 (mqo), as in step 10 of module M00009.

[Cysteine biosynthesis, methionine => cysteine (module M00609, partly present)]
1. L-Methionine <=> S-Adenosyl-L-methionine. Orthophosphate + Diphosphate + S-Adenosyl-L-methionine <=> ATP + L-Methionine + H2O (R00177, EC 2.5.1.6). Catalysed by S-adenosylmethionine synthetase: metK (HEC60_14270).
2. S-Adenosyl-L-methionine <=> S-Adenosyl-L-homocysteine. Reaction R10404. No gene is listed for this step.
3. S-Adenosyl-L-homocysteine <=> S-Ribosyl-L-homocysteine. S-Adenosyl-L-homocysteine + H2O <=> S-Ribosyl-L-homocysteine + Adenine (R00194, EC 3.2.2.9). Catalysed by adenosylhomocysteine nucleosidase: mtnN (HEC60_21950).
4. S-Ribosyl-L-homocysteine <=> L-Homocysteine. S-Ribosyl-L-homocysteine <=> (S)-4,5-Dihydroxypentane-2,3-dione + L-Homocysteine (R01291, EC 4.4.1.21). Catalysed by S-ribosylhomocysteine lyase: luxS (HEC60_13090).
5. L-Homocysteine <=> L-Cystathionine. Reaction R10305. No gene is listed for this step.
6. L-Cystathionine <=> L-Cysteine. Reaction R01001 (HEC60_14850), as in step 2 of module M00338.

[GABA (gamma-Aminobutyrate) shunt (module M00027, partly present)]
1. L-Glutamate <=> 4-Aminobutanoate. Reaction R00261. No gene is listed for this step.
2. 4-Aminobutanoate <=> Succinate semialdehyde. 4-Aminobutanoate + 2-Oxoglutarate <=> Succinate semialdehyde + L-Glutamate (R01648, EC 2.6.1.19). Catalysed by 4-aminobutyrate aminotransferase: HEC60_16650.
3. Succinate semialdehyde <=> Succinate. Succinate semialdehyde + NAD+ + H2O <=> Succinate + NADH + H+ (R00713, EC 1.2.1.16, 1.2.1.24). Catalysed by succinate-semialdehyde dehydrogenase / glutarate-semialdehyde dehydrogenase: gabD, HEC60_15645; succinate-semialdehyde dehydrogenase: sad (HEC60_05960). Alternatively: Succinate semialdehyde + NADP+ + H2O <=> Succinate + NADPH + H+ (R00714, EC 1.2.1.16, 1.2.1.79). Catalysed by succinate-semialdehyde dehydrogenase / glutarate-semialdehyde dehydrogenase: gabD, HEC60_15645; succinate-semialdehyde dehydrogenase: sad.

[C1-unit interconversion, prokaryotes (module M00140, partly present)]
1. Tetrahydrofolate <=> 5,10-Methylenetetrahydrofolate. 5,10-Methylenetetrahydrofolate + Glycine + H2O <=> Tetrahydrofolate + L-Serine (R00945, EC 2.1.2.1). Catalysed by glycine hydroxymethyltransferase: HEC60_12075.
2. 5,10-Methylenetetrahydrofolate <=> 5,10-Methenyltetrahydrofolate. 5,10-Methylenetetrahydrofolate + NADP+ <=> 5,10-Methenyltetrahydrofolate + NADPH (R01220, EC 1.5.1.5). Catalysed by methylenetetrahydrofolate dehydrogenase (NADP+) / methenyltetrahydrofolate cyclohydrolase: folD (HEC60_23565).
3. 5,10-Methenyltetrahydrofolate <=> 10-Formyltetrahydrofolate. 5,10-Methenyltetrahydrofolate + H2O <=> 10-Formyltetrahydrofolate + H+ (R01655, EC 3.5.4.9). Catalysed by methylenetetrahydrofolate dehydrogenase (NADP+) / methenyltetrahydrofolate cyclohydrolase: folD.
4. 10-Formyltetrahydrofolate <=> Tetrahydrofolate. Reaction R00943. No gene is listed for this step.

[Isoleucine biosynthesis, pyruvate => 2-oxobutanoate (module M00535, partly present)]
1. Pyruvate <=> (R)-2-Methylmalate. Reaction R07399. No gene is listed for this step.
2. (R)-2-Methylmalate <=> 2-Methylmaleate. (R)-2-Methylmalate <=> 2-Methylmaleate + H2O (R03896, EC 4.2.1.35). Catalysed by 3-isopropylmalate/(R)-2-methylmalate dehydratase large subunit: leuC; 3-isopropylmalate/(R)-2-methylmalate dehydratase small subunit: leuD.
3. 2-Methylmaleate <=> D-erythro-3-Methylmalate. 2-Methylmaleate + H2O <=> D-erythro-3-Methylmalate (R03898, EC 4.2.1.35). Catalysed by 3-isopropylmalate/(R)-2-methylmalate dehydratase large subunit: leuC; 3-isopropylmalate/(R)-2-methylmalate dehydratase small subunit: leuD.
4. D-erythro-3-Methylmalate <=> 2-Oxobutanoate. 2-Oxobutanoate + CO2 + NADH + H+ <=> D-erythro-3-Methylmalate + NAD+ (R00994, EC 1.1.1.85). Catalysed by 3-isopropylmalate dehydrogenase: leuB.

[C10-C20 isoprenoid biosynthesis, bacteria (module M00364, partly present)]
1. Dimethylallyl diphosphate + Isopentenyl diphosphate <=> Geranyl diphosphate. Dimethylallyl diphosphate + Isopentenyl diphosphate <=> Diphosphate + Geranyl diphosphate (R01658, EC 2.5.1.1). Catalysed by farnesyl diphosphate synthase: ispA (HEC60_22940).
2. Geranyl diphosphate + Isopentenyl diphosphate <=> trans,trans-Farnesyl diphosphate. Geranyl diphosphate + Isopentenyl diphosphate <=> Diphosphate + trans,trans-Farnesyl diphosphate (R02003, EC 2.5.1.10). Catalysed by farnesyl diphosphate synthase: ispA.
3. trans,trans-Farnesyl diphosphate + Isopentenyl diphosphate <=> Geranylgeranyl diphosphate. Reaction R02061. No gene is listed for this step.

[GDP-DDmanHep biosynthesis, sedoheptulose-7P => GDP-DDmanHep (module M01028, partly present)]
1. Sedoheptulose 7-phosphate <=> D-glycero-alpha-D-manno-Heptose 7-phosphate (R09769, EC 5.3.1.28). Catalysed by D-sedoheptulose 7-phosphate isomerase: lpcA.
2. D-glycero-alpha-D-manno-Heptose 7-phosphate <=> D-glycero-alpha-D-manno-Heptose 1,7-bisphosphate. Reaction R09770. No gene is listed for this step.
3. D-glycero-alpha-D-manno-Heptose 1,7-bisphosphate <=> D-glycero-alpha-D-manno-Heptose 1-phosphate. D-glycero-alpha-D-manno-Heptose 1,7-bisphosphate + H2O <=> D-glycero-alpha-D-manno-Heptose 1-phosphate + Orthophosphate (R09771, EC 3.1.3.83). Catalysed by D-glycero-D-manno-heptose 1,7-bisphosphate phosphatase: gmhB.
4. D-glycero-alpha-D-manno-Heptose 1-phosphate <=> GDP-D-glycero-alpha-D-manno-heptose. Reaction R09772. No gene is listed for this step.

[Further reactions]
3-Oxopropanoate <=> 3-Hydroxypropanoate. 3-Hydroxypropanoate + NADP+ <=> 3-Oxopropanoate + NADPH + H+ (R09289, EC 1.1.1.-). Catalysed by 3-hydroxy acid dehydrogenase / malonic semialdehyde reductase: ydfG (HEC60_05880).
3-Hydroxypropionyl-CoA <=> Propenoyl-CoA. 3-Hydroxypropionyl-CoA <=> Propenoyl-CoA + H2O (R03045, EC 4.2.1.17). Catalysed by enoyl-CoA hydratase: HEC60_05165; 3-hydroxyacyl-CoA dehydrogenase / enoyl-CoA hydratase / 3-hydroxybutyryl-CoA epimerase: fadJ; 3-hydroxyacyl-CoA dehydrogenase / enoyl-CoA hydratase / 3-hydroxybutyryl-CoA epimerase / enoyl-CoA isomerase: fadB.
Propenoyl-CoA <=> Propanoyl-CoA. Propanoyl-CoA + NADP+ <=> Propenoyl-CoA + NADPH + H+ (R00919, EC 1.3.1.-). Catalysed by acrylyl-CoA reductase (NADPH): HEC60_06550, HEC60_15745.
(R)-Methylmalonyl-CoA <=> Succinyl-CoA (R00833, EC 5.4.99.2). Catalysed by methylmalonyl-CoA mutase: scpA (HEC60_14075).
2-Hydroxymuconate <=> gamma-Oxalocrotonate (R03966, EC 5.3.2.6). Catalysed by 4-oxalocrotonate tautomerase: HEC60_03470, pptA (HEC60_05545).
Acetaldehyde <=> Acetyl-CoA. Acetaldehyde + CoA + NAD+ <=> Acetyl-CoA + NADH + H+ (R00228, EC 1.2.1.10). Catalysed by acetaldehyde dehydrogenase (acetylating): HEC60_11535; aldehyde dehydrogenase: HEC60_11625; acetaldehyde dehydrogenase / alcohol dehydrogenase: adhE (HEC60_07060).
2-Hydroxy-5-methyl-cis,cis-muconate <=> 2-Oxo-5-methyl-cis-muconate (R05389, EC 5.3.2.6). Catalysed by 4-oxalocrotonate tautomerase: HEC60_03470, pptA.
3-Oxo-OPC8-CoA <=> OPC6-CoA. OPC6-CoA + Acetyl-CoA <=> CoA + 3-Oxo-OPC8-CoA (R07891, EC 2.3.1.16). Catalysed by acetyl-CoA acyltransferase: fadI, fadA.
3-Oxo-OPC6-CoA <=> OPC4-CoA. OPC4-CoA + Acetyl-CoA <=> CoA + 3-Oxo-OPC6-CoA (R07895, EC 2.3.1.16). Catalysed by acetyl-CoA acyltransferase: fadI, fadA.
3-Oxo-OPC4-CoA <=> (+)-7-Isojasmonic acid CoA. (+)-7-Isojasmonic acid CoA + Acetyl-CoA <=> CoA + 3-Oxo-OPC4-CoA (R07899, EC 2.3.1.16). Catalysed by acetyl-CoA acyltransferase: fadI, fadA.
5'-Methylthioadenosine <=> 5-Methylthio-D-ribose. 5'-Methylthioadenosine + H2O <=> Adenine + 5-Methylthio-D-ribose (R01401, EC 3.2.2.9). Catalysed by adenosylhomocysteine nucleosidase: mtnN.
5'-Methylthioadenosine <=> S-Methyl-5-thio-D-ribose 1-phosphate. 5'-Methylthioadenosine + Orthophosphate <=> Adenine + S-Methyl-5-thio-D-ribose 1-phosphate (R01402, EC 2.4.2.28). Catalysed by purine-nucleoside/S-methyl-5'-thioadenosine phosphorylase / adenosine deaminase: pgeF.
4-Methylthio-2-oxobutanoic acid <=> L-Methionine. 4-Methylthio-2-oxobutanoic acid + L-Glutamate <=> L-Methionine + 2-Oxoglutarate (R07396, EC 2.6.1.57). Catalysed by aromatic-amino-acid transaminase: tyrB.
trans-Anhydromevalonate 5-phosphate <=> Isopentenyl phosphate. trans-Anhydromevalonate 5-phosphate <=> Isopentenyl phosphate + CO2 (R12895, EC 4.1.1.126). Catalysed by flavin prenyltransferase: HEC60_03615, HEC60_09295, HEC60_10945.
5-Methylphenazine-1-carboxylate <=> Pyocyanine. 5-Methylphenazine-1-carboxylate + NADH + Oxygen <=> Pyocyanine + NAD+ + CO2 + H2O (R11346, EC 1.14.13.218). Catalysed by 5-methylphenazine-1-carboxylate 1-monooxygenase: HEC60_05120.
L-Lysine <=> D-Lysine (R00460, EC 5.1.1.10). Catalysed by amino-acid racemase: HEC60_13805.
2-Oxoadipate <=> (R)-2-Hydroxyglutarate. 2-Oxoadipate + Oxygen <=> (R)-2-Hydroxyglutarate + CO2 (R13011, EC 1.13.11.93). Catalysed by 2-oxoadipate dioxygenase/decarboxylase: HEC60_05315.
(R)-2-Hydroxyglutarate <=> 2-Oxoglutarate (R13036, EC 1.1.-.-). Catalysed by (R)-2-hydroxyglutarate dehydrogenase: HEC60_06845.
Hydroxypyruvate <=> D-Glycerate. D-Glycerate + NAD+ <=> Hydroxypyruvate + NADH + H+ (R01388, EC 1.1.1.81). Catalysed by glyoxylate/hydroxypyruvate/2-ketogluconate reductase: ghrB (HEC60_17085); glyoxylate/hydroxypyruvate reductase: ghrA (HEC60_02525).
D-Glycerate <=> 2-Phospho-D-glycerate. D-Glycerate + ATP <=> 2-Phospho-D-glycerate + ADP (R08572, EC 2.7.1.165). Catalysed by glycerate 2-kinase: HEC60_11745.
2-Phosphoglycolate <=> Glycolate. 2-Phosphoglycolate + H2O <=> Glycolate + Orthophosphate (R01334, EC 3.1.3.18). Catalysed by phosphoglycolate phosphatase: gph (HEC60_16335).
Hydroxypyruvate <=> D-Glycerate. D-Glycerate + NADP+ <=> Hydroxypyruvate + NADPH + H+ (R01392, EC 1.1.1.79, 1.1.1.81). Catalysed by glyoxylate/hydroxypyruvate/2-ketogluconate reductase: ghrB; glyoxylate/hydroxypyruvate reductase: ghrA.
Uridine <=> alpha-D-Ribose 1-phosphate. Uridine + Orthophosphate <=> Uracil + alpha-D-Ribose 1-phosphate (R01876, EC 2.4.2.2, 2.4.2.3). Catalysed by uridine phosphorylase: udp (HEC60_18890); purine/pyrimidine-nucleoside phosphorylase: ppnP.
D-Ribulose 1-phosphate <=> Glycerone phosphate. D-Ribulose 1-phosphate <=> Glycerone phosphate + Glycolaldehyde (R12696, EC 4.1.2.17). Catalysed by L-fuculose-phosphate aldolase: fucA (HEC60_15695).
Xylitol <=> D-Xylulose. Xylitol + NAD+ <=> D-Xylulose + NADH + H+ (R01896, EC 1.1.1.14). Catalysed by L-iditol 2-dehydrogenase: HEC60_04045.
D-Xylulose <=> D-Xylulose 5-phosphate. ATP + D-Xylulose <=> ADP + D-Xylulose 5-phosphate (R01639, EC 2.7.1.17). Catalysed by xylulokinase: xylB (HEC60_17130).
trans-Cinnamate <=> cis-3-(3-Carboxyethenyl)-3,5-cyclohexadiene-1,2-diol. trans-Cinnamate + Oxygen + NADH + H+ <=> cis-3-(3-Carboxyethenyl)-3,5-cyclohexadiene-1,2-diol + NAD+ (R06783, EC 1.14.12.19). Catalysed by 3-phenylpropionate/trans-cinnamate dioxygenase ferredoxin reductase component: HEC60_14205.
3,4-Dihydroxy-L-phenylalanine <=> 4,5-seco-Dopa. 3,4-Dihydroxy-L-phenylalanine + Oxygen <=> 4,5-seco-Dopa (R08836, EC 1.13.11.-). Catalysed by 4,5-DOPA dioxygenase extradiol: ygiD (HEC60_14700).
Coproporphyrin III <=> Fe-coproporphyrin III. Fe-coproporphyrin III + 2 H+ <=> Coproporphyrin III + Fe2+ (R11329, EC 4.99.1.9). Catalysed by protoporphyrin/coproporphyrin ferrochelatase: hemH.
L-Leucine <=> 4-Methyl-2-oxopentanoate. L-Leucine + 2-Oxoglutarate <=> 4-Methyl-2-oxopentanoate + L-Glutamate (R01090, EC 2.6.1.42). Catalysed by branched-chain amino acid aminotransferase: HEC60_18620.
L-Galactose <=> L-Galactono-1,4-lactone. L-Galactose + NAD+ <=> L-Galactono-1,4-lactone + NADH + H+ (R07675, EC 1.1.1.122). Catalysed by D-threo-aldose 1-dehydrogenase: HEC60_13350.
Oxaloacetate <=> L-Aspartate. L-Aspartate + 2-Oxoglutarate <=> Oxaloacetate + L-Glutamate (R00355, EC 2.6.1.1). Catalysed by aspartate aminotransferase: HEC60_01810.
Pyruvate <=> L-Alanine. L-Alanine + 2-Oxoglutarate <=> Pyruvate + L-Glutamate (R00258, EC 2.6.1.2). Catalysed by alanine-synthesizing transaminase: alaA (HEC60_10800).
N-Acetyl-L-citrulline <=> L-Citrulline. N-Acetyl-L-citrulline + H2O <=> Acetate + L-Citrulline (R09107, EC 3.5.1.16). Catalysed by acetylornithine deacetylase: argE.
Anthraniloyl-CoA <=> 2-Methylquinolin-4-ol. Anthraniloyl-CoA + 2 Malonyl-CoA <=> 2-Methylquinolin-4-ol + 3 CO2 + 3 CoA (R12049, EC 2.3.1.-). Catalysed by acyl carrier protein: acpP (HEC60_02800), HEC60_07270, HEC60_22620, HEC60_22625.
Indoleglycerol phosphate <=> Indole. Indoleglycerol phosphate <=> Indole + D-Glyceraldehyde 3-phosphate (R02340, EC 4.2.1.20). Catalysed by tryptophan synthase alpha chain: trpA; tryptophan synthase beta chain: trpB.
Acetate <=> Acetyl-CoA. ATP + Acetate + CoA <=> AMP + Diphosphate + Acetyl-CoA (R00235, EC 6.2.1.1). Catalysed by acetyl-CoA synthetase: acs (HEC60_19495).
CO2 <=> Formate. CO2 + Hydrogen <=> Formate (R12754, EC 1.17.98.5). Catalysed by formate dehydrogenase (hydrogenase) / hydrogen-dependent carbon dioxide reductase: fdhF (HEC60_19515).
5,10-Methylenetetrahydrofolate <=> 5-Methyltetrahydrofolate. 5-Methyltetrahydrofolate + NAD+ <=> 5,10-Methylenetetrahydrofolate + NADH + H+ (R07168, EC 1.5.1.54). Catalysed by methylenetetrahydrofolate reductase (NADH): metF (HEC60_18415).
Thiamin monophosphate <=> Thiamine. Thiamin monophosphate + H2O <=> Thiamine + Orthophosphate (R02135, EC 3.1.3.1, 3.1.3.100). Catalysed by alkaline phosphatase: phoA; ribosome biogenesis GTPase / thiamine phosphate phosphatase: rsgA (HEC60_19790).
5,6-Dihydrouracil <=> 3-Ureidopropionate. 5,6-Dihydrouracil + H2O <=> 3-Ureidopropionate (R02269, EC 3.5.2.2). Catalysed by dihydropyrimidinase: hydA (HEC60_20680).
(R)-5,6-Dihydrothymine <=> (R)-3-Ureidoisobutyrate. (R)-5,6-Dihydrothymine + H2O <=> (R)-3-Ureidoisobutyrate (R03055, EC 3.5.2.2). Catalysed by dihydropyrimidinase: hydA.
L-Threonine <=> 2-Oxobutanoate. L-Threonine <=> 2-Oxobutanoate + Ammonia (R00996, EC 4.3.1.19). Catalysed by threonine dehydratase: tdcB (HEC60_15115), ilvA (HEC60_18630).
(Gal)1 (GlcNAc)2 (S)1 <=> (Gal)1 (GlcNAc)1 (S)1. G13074 + H2O <=> G01391 + N-Acetyl-D-glucosamine (R07809, EC 3.2.1.52). Catalysed by hexosaminidase: HEC60_20250.
(Gal)1 (GlcNAc)2 (S)2 <=> (Gal)1 (GlcNAc)1 (S)1. G13073 + H2O <=> G01391 + N-Acetyl-D-glucosamine 6-sulfate (R07810, EC 3.2.1.52). Catalysed by hexosaminidase: HEC60_20250.
7,8-Dihydroneopterin 3'-triphosphate <=> 6-Pyruvoyltetrahydropterin. 7,8-Dihydroneopterin 3'-triphosphate <=> 6-Pyruvoyltetrahydropterin + Triphosphate (R04286, EC 4.2.3.12). Catalysed by 6-pyruvoyltetrahydropterin/6-carboxytetrahydropterin synthase: queD.
N-Acetyl-D-mannosamine <=> N-Acetyl-D-mannosamine 6-phosphate. ATP + N-Acetyl-D-mannosamine <=> ADP + N-Acetyl-D-mannosamine 6-phosphate (R02705, EC 2.7.1.60). Catalysed by N-acylmannosamine kinase: HEC60_15560.
Ammonia <=> L-Glutamine. ATP + L-Glutamate + Ammonia <=> ADP + Orthophosphate + L-Glutamine (R00253, EC 6.3.1.2). Catalysed by glutamine synthetase: glnA (HEC60_18155).
(2R)-3-Sulfolactate <=> 3-Sulfopyruvate. (2R)-3-Sulfolactate + NAD+ <=> 3-Sulfopyruvate + NADH + H+ (R07136, EC 1.1.1.37). Catalysed by malate dehydrogenase: mdh.
3-Oxopropanoate <=> Acetyl-CoA. 3-Oxopropanoate + CoA + NAD+ <=> Acetyl-CoA + CO2 + NADH + H+ (R00705, EC 1.2.1.18, 1.2.1.27). Catalysed by malonate-semialdehyde dehydrogenase (acetylating) / methylmalonate-semialdehyde dehydrogenase: HEC60_12935.
3-Oxopropanoate <=> Acetyl-CoA. 3-Oxopropanoate + CoA + NADP+ <=> Acetyl-CoA + CO2 + NADPH + H+ (R00706, EC 1.2.1.18). Catalysed by malonate-semialdehyde dehydrogenase (acetylating) / methylmalonate-semialdehyde dehydrogenase: HEC60_12935.
O-Phospho-L-homoserine <=> L-Threonine. O-Phospho-L-homoserine + H2O <=> L-Threonine + Orthophosphate (R01466, EC 4.2.3.1). Catalysed by threonine synthase: thrC (HEC60_21260).
Reduced FMN <=> FMN. Reduced FMN + NAD+ <=> FMN + NADH + H+ (R05705, EC 1.5.1.36, 1.5.1.41). Catalysed by flavin reductase (NADH): HEC60_20780; NAD(P)H-flavin reductase: fre (HEC60_18945).
1-Dephospho-KDO2-lipid A <=> 1-PEtN-KDO2-lipid A. Phosphatidylethanolamine + 1-Dephospho-KDO2-lipid A <=> Diacylglycerol + 1-PEtN-KDO2-lipid A (R12202, EC 2.7.8.43). Catalysed by lipid A ethanolaminephosphotransferase: eptA (HEC60_01015).
L-Serine <=> Pyruvate. L-Serine <=> Pyruvate + Ammonia (R00220, EC 4.3.1.17, 4.3.1.19). Catalysed by L-serine dehydratase: sdaA (HEC60_04535), HEC60_13620, tdcG (HEC60_15095); threonine dehydratase: tdcB, ilvA.
8-Amino-7-(carboxyamino)nonanoate <=> Dethiobiotin. 8-Amino-7-(carboxyamino)nonanoate + ATP <=> Dethiobiotin + ADP + Orthophosphate (R12934, EC 6.3.3.3). Catalysed by dethiobiotin synthetase: bioD.
Decaprenol phosphate + UDP-N-acetyl-D-glucosamine <=> GlcNAc-pyrophosphoryldecaprenol. UDP-N-acetyl-D-glucosamine + Decaprenol phosphate <=> UMP + GlcNAc-pyrophosphoryldecaprenol (R12075, EC 2.7.8.35). Catalysed by UDP-GlcNAc:undecaprenyl-phosphate/decaprenyl-phosphate GlcNAc-1-phosphate transferase: wecA (HEC60_18680).
S-Adenosyl-L-methionine <=> S-Adenosyl-L-homocysteine. S-Adenosyl-L-methionine + DNA cytosine <=> S-Adenosyl-L-homocysteine + 5-Methylcytosine in DNA (R04858, EC 2.1.1.37). Catalysed by DNA (cytosine-5)-methyltransferase 1: HEC60_08380, HEC60_08985, HEC60_09140, HEC60_23785, HEC60_25375.
1D-myo-Inositol 3-phosphate <=> myo-Inositol. 1D-myo-Inositol 3-phosphate + H2O <=> myo-Inositol + Orthophosphate (R01187, EC 3.1.3.25). Catalysed by myo-inositol-1(or 4)-monophosphatase: suhB (HEC60_11980).
6-Phospho-D-gluconate <=> 2-Dehydro-3-deoxy-6-phospho-D-gluconate. 6-Phospho-D-gluconate <=> 2-Dehydro-3-deoxy-6-phospho-D-gluconate + H2O (R02036, EC 4.2.1.12). Catalysed by phosphogluconate dehydratase: edd (HEC60_07890).
(S)-Malate <=> Pyruvate + CO2. (S)-Malate + NADP+ <=> Pyruvate + CO2 + NADPH + H+ (R00216, EC 1.1.1.40). Catalysed by malate dehydrogenase (oxaloacetate-decarboxylating)(NADP+): maeB (HEC60_11660).
sn-Glycerol 3-phosphate <=> 1-Acyl-sn-glycerol 3-phosphate. sn-Glycerol 3-phosphate + Acyl-CoA <=> 1-Acyl-sn-glycerol 3-phosphate + CoA (R00851, EC 2.3.1.15). Catalysed by glycerol-3-phosphate O-acyltransferase: plsB (HEC60_19335).
1-Acyl-sn-glycerol 3-phosphate <=> Phosphatidate. Phosphatidate + CoA <=> 1-Acyl-sn-glycerol 3-phosphate + Acyl-CoA (R02241, EC 2.3.1.51). Catalysed by 1-acyl-sn-glycerol-3-phosphate acyltransferase: plsC (HEC60_14620).
dTDP-4-oxo-6-deoxy-D-glucose <=> dTDP-4-dehydro-beta-L-rhamnose (R06514, EC 5.1.3.13). Catalysed by dTDP-4-dehydrorhamnose 3,5-epimerase: rfbC (HEC60_09845).
